One subsystem of 29394.120 (emmamglass/ProbioticsAndWomensHealth), a genome-scale metabolic model of Dolosigranulum pigrum: 7 reactions and 10 genes.
The model file names no subsystems; reactions are grouped by the subsystem or pathway that their identifiers have in BiGG, VMH, KEGG or MetaCyc, so a group may be only a fragment of its pathway.
Identifiers like dpm:FNV33_04430 are KEGG genes, often of other species, which seem to stand in for this genome's matching genes.

- D-Glyceraldehyde + H2O + NAD => Glycerate + NADH + 2 H+ in the cytosol. D-Glyceraldehyde:Nad+ Oxidoreductase (EC 1.2.1.3), encoded by dpm:FNV33_04430.
- Diglucosyl-diacylglycerol + Phosphatidylglycerol <=> Glycerophosphoglycoglycerolipid + 1,2-Diacyl-sn-glycerol in the cytosol. Phosphatidylglycerol:Membrane-Derived-Oligosaccharide-D-Glucose Glycerophosphotransferase (EC 2.7.8.20), encoded by dsy:DSY2049 or orn:DV701_17895.
- ATP + 1,2-Diacyl-sn-glycerol <=> 1,2-diacyl-sn-glycerol 3-phosphate + ADP + H+ in the cytosol. ATP:1,2-diacylglycerol 3-phosphotransferase (EC 2.7.1.107), encoded by kpul:GXN76_16000 or apr:Apre_0330 or dpm:FNV33_05650.
- Triglyceride + CoA <=> Acyl-CoA + 1,2-Diacyl-sn-glycerol in the cytosol. Acyl-Coa:1,2-Diacyl-Sn-Glycerol O-Acyltransferase (EC 2.3.1.20), encoded by rhb:NY08_4045.
- Glyceride + H2O <=> Carboxylic acid + H+ + Glycerol in the cytosol. Monoacylglycerol Acylhydrolase (EC 3.1.1.23, 3.1.1.79), encoded by erh:ERH_1433.
- ATP + Glycerol <=> ADP + H+ + Glycerol-3-phosphate in the cytosol. ATP:glycerol 3-phosphotransferase (EC 2.7.1.30), encoded by dpm:FNV33_03195.
- Glycerol-3-phosphate + H2O => Glycerol + Phosphate in the cytosol. Sn-Glycerol-3-Phosphate Phosphohydrolase (EC 3.1.3.21), encoded by rpla:A4Z71_04350.

Subsystem: Glycerolipid metabolism